One subsystem of 2702.337 (emmamglass/bacterialvaginosis_interactions), a genome-scale metabolic model of Gardnerella vaginalis: 6 reactions and 5 genes.
The model file names no subsystems; reactions are grouped by the subsystem or pathway that their identifiers have in BiGG, VMH, KEGG or MetaCyc, so a group may be only a fragment of its pathway.
Identifiers like gvh:HMPREF9231_1244 are KEGG genes, often of other species, which seem to stand in for this genome's matching genes.

reaction | equation | compartment | EC | gene rule | PMID
1.1.1.8-RXN | NAD + Glycerol-3-phosphate ⇌ NADH + H+ + Glycerone-phosphate | cytosol | 1.1.1.8, 1.1.1.94 | gvh:HMPREF9231_1244 | -
Glycerol-3-Phosphate Dehydrogenase (Nad(P)+)-(Nadp) | NADP + Glycerol-3-phosphate ⇌ NADPH + H+ + Glycerone-phosphate | cytosol | 1.1.1.94 | gvh:HMPREF9231_1244 | -
CTP:phosphatidate cytidyltransferase | CTP + 1,2-diacyl-sn-glycerol 3-phosphate ⇌ PPi + CDP-diacylglycerol | cytosol | 2.7.7.41 | gvg:HMPREF0421_20811 | -
Cdp-Diacylglycerol:Phosphatidylglycerol 3-Phosphatidyltransferase | CDP-diacylglycerol + Phosphatidylglycerol ⇌ Cardiolipin + CMP + H+ | cytosol | 2.7.8.- | gvg:HMPREF0421_20814 | -
CDPdiacylglycerol:sn-glycerol-3-phosphate 3-phosphatidyltransferase | Glycerol-3-phosphate + CDP-diacylglycerol ⇌ Phosphatidylglycerophosphate + CMP + H+ | cytosol | 2.7.8.5 | gvh:HMPREF9231_0710 or gvg:HMPREF0421_20870 | -
CTP:sn-glycerol-3-phosphate cytidylyltransferase | CTP + Glycerol-3-phosphate ⇌ CDPglycerol + PPi | cytosol | 2.7.7.39 | - | -

Subsystem: Glycerophospholipid metabolism